blankName (QuantitativeBiology/ai-hackathon-humangem): Prostaglandin biosynthesis
Organism: Homo sapiens
71 reactions and 49 genes.

reaction | equation | compartment | EC | gene rule | PMID
MAR01305: Arachidonate:oxygen oxidoreductase | arachidonate + 2 O2 → prostaglandin G2 | endoplasmic reticulum | 1.14.99.1 | PTGS2 or PTGS1 | 4521806, 4776443
MAR01307 | 2 H+ + prostaglandin G2 → H2O + prostaglandin H2 | endoplasmic reticulum | 1.14.99.1 | PTGS2 or PTGS1 | 4514999
MAR01308: (5Z,13E)-(15S)-9alpha,11alpha-Epidioxy-15-hydroxyprosta-5,13- dienoate 6-isomerase | prostaglandin H2 → prostaglandin I2 | endoplasmic reticulum | 5.3.99.4 | PTGIS | 15115769
MAR01310 | 6-oxo-prostaglandin F1alpha ⇌ H2O + prostaglandin I2 | endoplasmic reticulum | - | - | 10534257
MAR01313: (5Z,13E)-(15S)-9alpha,11alpha-Epidioxy-15-hydroxyprosta-5,13-thromboxane-A2-isomerase | prostaglandin H2 → thromboxane A2 | endoplasmic reticulum | 5.3.99.5 | TBXAS1 | 7925341, 11465543
MAR01315 | H2O + thromboxane A2 ⇌ thromboxane B2 | endoplasmic reticulum | - | - | -
MAR01317: NAD Dependent 11-Hydroxythromboxane B2 Dehydrogenase | 11-dehydro-thromboxane B2 + H+ + NADH ⇌ NAD+ + thromboxane B2 | cytosol | - | - | -
MAR01319 | 6-oxo-prostaglandin E1 + H+ + NADH ⇌ 6-oxo-prostaglandin F1alpha + NAD+ | cytosol | - | - | -
MAR01318 | 6-oxo-prostaglandin F1alpha ⇌ H2O + prostaglandin I2 | cytosol | - | - | -
MAR01320 | 6-oxo-prostaglandin F1alpha + 2 H+ + 2 NADH ⇌ H2O + 2 NAD+ + prostaglandin F1alpha | cytosol | - | - | -
MAR01321 | H2O + prostaglandin A2 ⇌ prostaglandin E2 | cytosol | 4.2.1.- | RPP14 or SCARF2 | 10200320, 234423
MAR01324 | H2O + prostaglandin B2 ⇌ prostaglandin E2 | cytosol | - | - | 11447235
MAR01341 | H2O + prostaglandin-PGE2-glyceryl ester ⇌ glycerol + H+ + prostaglandin E2 | cytosol | 3.1.-.- | - | 11447235
MAR01342 | H2O + prostaglandin-PGE2-1-glyceryl ester ⇌ glycerol + H+ + prostaglandin E2 | cytosol | 3.1.-.- | - | 11447235
MAR01343 | H2O + prostaglandin-PGE2-3-glyceryl ester ⇌ glycerol + H+ + prostaglandin E2 | cytosol | 3.1.-.- | - | 11447235
MAR01347 | 2-arachidonoylglycerol + H2O ⇌ arachidonate + glycerol + H+ | cytosol | 3.5.1.99 | FAAH | 12023533, 11585048
MAR01346: fatty acylamide amidohydrolase | arachidonate + ethanolamine → anandamide + H2O | cytosol | 3.5.1.99 | FAAH | 11585048, 12023533, 12060782, 11585048
MAR01355 | arachidonate + O2 → 8-peroxy-(5Z,9E,11Z,14Z)-eicosatetraenoate + H+ | cytosol | - | - | 2123555
MAR01356 | 8-peroxy-(5Z,9E,11Z,14Z)-eicosatetraenoate + ascorbate + O2 → 5,9-cyclo-6,8-cycloperoxy-12-hydroperoxy-(10E,14Z)-eicosadienoate + monodehydroascorbate | cytosol | - | - | 2123555
MAR01357 | 5,9-cyclo-6,8-cycloperoxy-12-hydroperoxy-(10E,14Z)-eicosadienoate + 2 ascorbate → 5,9-cyclo-6,8,12-trihydroxy-(10E,14Z)-eicosadienoic acid + 2 dehydroascorbic acid + H2O | cytosol | - | - | 2123555
MAR01358 | arachidonate + O2- → 9-peroxy-(5Z,7E,11Z,14Z)-eicosatetraenoate + H+ | cytosol | - | - | 2123555
MAR01359 | 9-peroxy-(5Z,7E,11Z,14Z)-eicosatetraenoate + ascorbate + O2 → 9,11-cycloperoxy-5-hydroperoxy-(6E,14Z)-eicosadienoate + monodehydroascorbate | cytosol | - | - | 2123555
MAR01360 | 9,11-cycloperoxy-5-hydroperoxy-(6E,14Z)-eicosadienoate + 2 ascorbate → 5,9,11-trihydroxyprosta-(6E,14Z)-dien-1-oate + 2 dehydroascorbic acid + H2O | cytosol | - | - | 2123555
MAR01361 | arachidonate + O2- → 11-peroxy-(5Z,8Z,12E,14Z)-eicosatetraenoate + H+ | cytosol | - | - | 2123555
MAR01362 | 11-peroxy-(5Z,8Z,12E,14Z)-eicosatetraenoate + ascorbate + O2 → 9,11-cycloperoxy-15-hydroperoxy-(5Z,13E)-eicosadienoate + monodehydroascorbate | cytosol | - | - | 2123555
MAR01363 | 9,11,15-trihydroxyprosta-(5Z,13E)-dien-1-oate + H2O ⇌ 9,11-cycloperoxy-15-hydroperoxy-(5Z,13E)-eicosadienoate + 4 H+ | cytosol | - | - | 2123555
MAR01364 | arachidonate + O2- → 12-peroxy-(5Z,8Z,10E,14Z)-eicosatetraenoate + H+ | cytosol | - | - | 2123555
MAR01365 | 12-peroxy-(5Z,8Z,10E,14Z)-eicosatetraenoate + ascorbate + O2 → 11,15-cyclo-12,14-cycloperoxy-8-hydroperoxy-(5Z,9E)-eicosadienoate + monodehydroascorbate | cytosol | - | - | 2123555
MAR01366 | 11,15-cyclo-12,14-cycloperoxy-8-hydroperoxy-(5Z,9E)-eicosadienoate + 4 H+ ⇌ 11,15-cyclo-8,12,14-trihydroxy-(5Z,9E)-eicosadienoic acid + H2O | cytosol | - | - | 2123555
MAR01322 | prostaglandin A2 ⇌ prostaglandin C2 | cytosol | 5.3.-.- | - | 234423
MAR01323 | prostaglandin B2 ⇌ prostaglandin C2 | cytosol | 5.3.3.9 | - | 234423
MAR01328: (5Z,13E)-(15S)-9alpha,11alpha,15-Trihydroxyprosta-5,13-dienoate:NAD+ 15-oxidoreductase | 15-keto-prostaglandin F2alpha + H+ + NADH ⇌ NAD+ + prostaglandin F2alpha | cytosol | - | - | -
MAR01325 | NAD+ + prostaglandin F2alpha → H+ + NADH + prostaglandin H2 | cytosol | 1.1.1.188 | AKR1C3 | -
MAR01312: (5Z,13E)-(15S)-9alpha,11alpha-epidioxy-15-hydroxyprosta-5,13- dienoate E-isomerase | prostaglandin H2 → prostaglandin E2 | cytosol | 5.3.99.3 | PTGES3 or PTGES2 or PTGES | 10922363
MAR01330: (5Z,13E)-(15S)-9alpha,11alpha-epidioxy-15-hydroxyprosta-5,13- dienoate D-isomerase | prostaglandin H2 → prostaglandin D2 | cytosol | 5.3.99.2 | PTGDS or HPGDS | -
MAR01329: (5Z,13E)-(15S)-9alpha,11alpha,15-trihydroxyprosta-5,13-dienoate:NADP+ 11-oxidoreductase | H+ + NADPH + prostaglandin D2 ⇌ NADP+ + prostaglandin F2alpha | cytosol | 1.1.1.188 | AKR1C3 | -
MAR01326 | NADP+ + prostaglandin F2alpha → H+ + NADPH + prostaglandin H2 | cytosol | 1.1.1.188 | AKR1C3 | 12543809, 7948008
MAR01339 | 12(S)-HHT + H+ + malonic-dialdehyde ⇌ prostaglandin H2 | cytosol | 5.3.99.5 | TBXAS1 | 6812567, 6440597, 11097184, 6440597
MAR01327: (5Z,13E)-(15S)-9alpha,11alpha,15-trihydroxyprosta-5,13-dienoate:NADP+ 9-oxidoreductase | NADP+ + prostaglandin F2alpha → H+ + NADPH + prostaglandin E2 | cytosol | 1.1.1.184, 1.1.1.189 | DHRS4 or CBR1 or CBR3 or AKR1C3 | -
MAR01332 | H2O + prostaglandin J2 ⇌ prostaglandin D2 | cytosol | - | - | 9755286, 10200320, 10200320, 11786541, 8521498, 8521498, 11786541
MAR01334 | 15-deoxy-PGD2 + H2O ⇌ prostaglandin D2 | cytosol | - | - | 8521498, 11786541
MAR01336: (5Z,13E)-(15S)-9alpha,15-dihydroxy-11-oxoprosta-5,13-dienoate:NADP+ 15-oxidoreductase | 15-dehydro-prostaglandin D2 + H+ + NADPH ⇌ NADP+ + prostaglandin D2 | cytosol | - | - | -
MAR01338 | 15-deoxy-delta-12,14-PGD2 + H2O ⇌ prostaglandin D2 | cytosol | - | - | -
MAR01383 | 9-deoxy-delta12-PGD2 + H2O ⇌ 2 H+ + prostaglandin D2 | cytosol | - | - | 9755286
MAR01333 | H2O + prostaglandin J2 ⇌ prostaglandin D2 | endoplasmic reticulum | - | - | 9755286, 10200320, 10200320, 11786541, 8521498, 8521498, 11786541
MAR01335 | delta-12-prostaglandin J2 + H2O ⇌ prostaglandin D2 | endoplasmic reticulum | - | - | 9755286
MAR01337 | 13,14-dihydro-15-keto-PGD2 ⇌ 15-dehydro-prostaglandin D2 + 2 H+ | cytosol | - | - | -
MAR01344 | 15-oxo-prostaglandin E2-glyceryl ester + H+ + NADPH ⇌ NADP+ + prostaglandin-PGE2-glyceryl ester | cytosol | 1.1.1.141 | HPGD | -
MAR01345 | H2O + prostaglandin-PGB2-glyceryl ester ⇌ prostaglandin-PGE2-glyceryl ester | cytosol | - | - | 11447235
MAR01352 | 1-lyso-2-arachidonoyl-phosphatidate + H2O ⇌ 2-arachidonoylglycerol + Pi | cytosol | 3.1.3.4 | PLPP1 or LPIN2 or PLPPR2 or PLPPR4 or PLPPR3 or LPIN3 or LPIN1 or PLPP2 or PLPP5 or PLPP3 or PLPP4 | 11641243
MAR01350 | 2-arachidonoylglycerol + O2 → 12-hydroperoxyeicosatetraenoate-glyceryl-ester | cytosol | 1.14.99.1 | PTGS2 or PTGS1 | 12244105
MAR01370 | GSH + prostaglandin A2 ⇌ S-(PGA2)-glutathione | cytosol | 2.5.1.18 | MGST1 or GSTO2 or GSTP1 or MGST2 or GSTZ1 or GSTT2B or GSTM1 or GSTM5 or GSTM3 or MGST3 or PTGES or GSTO1 or HPGDS or GSTM4 or GSTA4 or GSTA3 or GSTA5 or GSTK1 or GSTM2 or GSTA1 or GSTA2 | 9755286
MAR01374 | 15-deoxy-delta-12,14-PGJ2 + H2O ⇌ delta-12-prostaglandin J2 | cytosol | - | - | -
MAR01373 | delta-12-prostaglandin J2 ⇌ prostaglandin J2 | cytosol | - | - | -
MAR01367 | GSH + prostaglandin J2 ⇌ S-(PGJ2)-glutathione | cytosol | 1.1.1.188, 2.5.1.18 | MGST1 or GSTO2 or GSTP1 or MGST2 or GSTZ1 or GSTT2B or GSTM1 or GSTM5 or GSTM3 or MGST3 or PTGES or GSTO1 or HPGDS or GSTM4 or GSTA4 or GSTA3 or GSTA5 or AKR1C3 or GSTK1 or GSTM2 or GSTA1 or GSTA2 | 9755286, 9755286
MAR01375 | 15-deoxy-prostaglandin J2 + H2O ⇌ prostaglandin J2 | cytosol | - | - | 10200320, 8521498, 11786541
MAR01376 | 15-deoxy-prostaglandin J2 + H2O ⇌ delta-12-prostaglandin J2 | cytosol | - | - | 11786541, 8521498, 11786541, 8521498
MAR01379 | delta-12-prostaglandin J2 + GSH ⇌ S-(9-deoxy-delta9,12-PGD2)-glutathione | cytosol | 2.5.1.18 | MGST1 or GSTO2 or GSTP1 or MGST2 or GSTZ1 or GSTT2B or GSTM1 or GSTM5 or GSTM3 or MGST3 or PTGES or GSTO1 or HPGDS or GSTM4 or GSTA4 or GSTA3 or GSTA5 or GSTK1 or GSTM2 or GSTA1 or GSTA2 | 9755286
MAR01382 | H+ + NADPH + S-(9-deoxy-delta9,12-PGD2)-glutathione ⇌ NADP+ + S-(11-OH-9-deoxy-delta9,12-PGD2)-glutathione | cytosol | 1.1.1.188 | AKR1C3 | 9755286
MAR01384 | 9-deoxy-delta12-PGD2 + GSH ⇌ S-(9-deoxy-delta12-PGD2)-glutathione | cytosol | 2.5.1.18 | MGST1 or GSTO2 or GSTP1 or MGST2 or GSTZ1 or GSTT2B or GSTM1 or GSTM5 or GSTM3 or MGST3 or PTGES or GSTO1 or HPGDS or GSTM4 or GSTA4 or GSTA3 or GSTA5 or GSTK1 or GSTM2 or GSTA1 or GSTA2 | 9755286
MAR01387 | H+ + NADPH + S-(9-deoxy-delta12-PGD2)-glutathione ⇌ NADP+ + S-(11-hydroxy-9-deoxy-delta12-PGD2)-glutathione | cytosol | 1.1.1.188 | AKR1C3 | 9755286
MAR01388 | dihomo-gamma-linolenate + O2 → 15-HpETrE | cytosol | 1.13.11.33 | ALOX15 or ALOX15B | -
MAR01389 | 15(S)-HETrE + H2O ⇌ 15-HpETrE + 2 H+ | cytosol | - | - | 10617998, 1329675
MAR01390 | dihomo-gamma-linolenate + 2 O2 → prostaglandin G1 | cytosol | 1.14.99.1 | PTGS2 or PTGS1 | 9115911, 9732298
MAR01391 | dihomo-gamma-linolenate + 2 O2 → prostaglandin G1 | endoplasmic reticulum | 1.14.99.1 | PTGS2 or PTGS1 | 9115911, 9732298
MAR01393 | 2 H+ + prostaglandin G1 ⇌ H2O + prostaglandin H1 | endoplasmic reticulum | 1.14.99.1 | PTGS2 or PTGS1 | -
MAR01395 | H2O + prostaglandin A1 ⇌ prostaglandin E1 | cytosol | 4.2.1.- | RPP14 or SCARF2 | 234423
MAR01394 | prostaglandin E1 ⇌ prostaglandin H1 | cytosol | 5.3.99.3 | PTGES3 or PTGES2 or PTGES | 9732298, 9115911
MAR01398 | GSH + prostaglandin A1 ⇌ S-(PGA1)-glutathione | cytosol | 2.5.1.18 | MGST1 or GSTO2 or GSTP1 or MGST2 or GSTZ1 or GSTT2B or GSTM1 or GSTM5 or GSTM3 or MGST3 or PTGES or GSTO1 or HPGDS or GSTM4 or GSTA4 or GSTA3 or GSTA5 or GSTK1 or GSTM2 or GSTA1 or GSTA2 | 9755286
MAR01401 | prostaglandin A1 ⇌ prostaglandin C1 | cytosol | 5.3.3.9 | - | 234423
MAR01402 | prostaglandin B1 ⇌ prostaglandin C1 | cytosol | 5.3.3.9 | - | 234423

Genes: PTGS2, PTGS1, PTGIS, PTGES3, PTGES2, PTGES, TBXAS1, RPP14, SCARF2, AKR1C3, DHRS4, CBR1, CBR3, PTGDS, HPGDS, HPGD, FAAH, PLPP1, LPIN2, PLPPR2, PLPPR4, PLPPR3, LPIN3, LPIN1, PLPP2, PLPP5, PLPP3, PLPP4, MGST1, GSTO2, GSTP1, MGST2, GSTZ1, GSTT2B, GSTM1, GSTM5, GSTM3, MGST3, GSTO1, GSTM4, GSTA4, GSTA3, GSTA5, GSTK1, GSTM2, GSTA1, GSTA2, ALOX15, ALOX15B